# Metabolic pathways - Staphylococcus aureus subsp. aureus JH9 (MRSA/VISA) (part 6 of 6)
KEGG pathway saj01100
Organism: Staphylococcus aureus subsp. aureus JH9 (MRSA/VISA) (Prokaryotes > Bacteria > Bacilli > Staphylococcus)
Derived from the reference map by orthology, which does not show that the pathway is active here.

## Further reactions
* D-Tagatose 6-phosphate <=> D-Tagatose 1,6-bisphosphate. UTP + D-Tagatose 6-phosphate <=> UDP + D-Tagatose 1,6-bisphosphate (R03238, EC 2.7.1.11). Catalysed by 6-phosphofructokinase 1: SaurJH9_1755.
* D-Tagatose 6-phosphate <=> D-Tagatose 1,6-bisphosphate. ITP + D-Tagatose 6-phosphate <=> IDP + D-Tagatose 1,6-bisphosphate (R03239, EC 2.7.1.11). Catalysed by 6-phosphofructokinase 1: SaurJH9_1755.
* myo-Inositol 4-phosphate <=> myo-Inositol. myo-Inositol 4-phosphate + H2O <=> myo-Inositol + Orthophosphate (R01186, EC 3.1.3.25). Catalysed by myo-inositol-1(or 4)-monophosphatase: SaurJH9_1167, SaurJH9_2335.
* Glycerone <=> Glycerone phosphate. Phosphoenolpyruvate + Glycerone <=> Pyruvate + Glycerone phosphate (R01012, EC 2.7.1.121). Catalysed by phosphoenolpyruvate---glycerone phosphotransferase subunit DhaK: SaurJH9_0673; phosphoenolpyruvate---glycerone phosphotransferase subunit DhaL: SaurJH9_0674; phosphoenolpyruvate---glycerone phosphotransferase subunit DhaM: SaurJH9_0675.
* 4-Aminobutyraldehyde <=> 4-Aminobutanoate. 4-Aminobutyraldehyde + NADP+ + H2O <=> 4-Aminobutanoate + NADPH + H+ (R01986, EC 1.2.1.3). Catalysed by aldehyde dehydrogenase (NAD+): SaurJH9_0153, SaurJH9_2158.
* 4-Aminobutyraldehyde <=> 4-Aminobutanoate. 4-Aminobutyraldehyde + NAD+ + H2O <=> 4-Aminobutanoate + NADH + H+ (R02549, EC 1.2.1.3). Catalysed by aldehyde dehydrogenase (NAD+): SaurJH9_0153, SaurJH9_2158.
* 3,4-Dihydroxymandelaldehyde <=> 3,4-Dihydroxyphenylethyleneglycol. 3,4-Dihydroxyphenylethyleneglycol + NAD+ <=> 3,4-Dihydroxymandelaldehyde + NADH + H+ (R04880, EC 1.1.1.1). Catalysed by acetaldehyde dehydrogenase / alcohol dehydrogenase: SaurJH9_0134; alcohol dehydrogenase, propanol-preferring: SaurJH9_0628.
* L-Glutamate 5-semialdehyde <=> L-Glutamate. L-Glutamate 5-semialdehyde + NAD+ + H2O <=> L-Glutamate + NADH + H+ (R00245, EC 1.2.1.88). Catalysed by 1-pyrroline-5-carboxylate dehydrogenase: SaurJH9_2576.
* 3'-Phosphoadenylyl sulfate <=> Adenylyl sulfate. 3'-Phosphoadenylyl sulfate + H2O <=> Adenylyl sulfate + Orthophosphate (R00508, EC 3.1.3.7). Catalysed by bifunctional oligoribonuclease and PAP phosphatase NrnA: SaurJH9_1760.
* Galactitol <=> Galactitol 1-phosphate. Galactitol + Protein N(pi)-phospho-L-histidine <=> Galactitol 1-phosphate + Protein histidine (R05570, EC 2.7.1.200). Catalysed by galactitol PTS system EIIA component: SaurJH9_0230; galactitol PTS system EIIB component: SaurJH9_0231; galactitol PTS system EIIC component: SaurJH9_0232.
* Lactose <=> Lactose 6'-phosphate. Protein N(pi)-phospho-L-histidine + Lactose <=> Protein histidine + Lactose 6'-phosphate (R04393, EC 2.7.1.207). Catalysed by lactose PTS system EIIA component: SaurJH9_2222; lactose PTS system EIICB component: SaurJH9_2221.
* Lactose 6'-phosphate <=> D-Galactose 6-phosphate. Lactose 6'-phosphate + H2O <=> beta-D-Glucose + D-Galactose 6-phosphate (R03256, EC 3.2.1.85). Catalysed by 6-phospho-beta-galactosidase: SaurJH9_2220.
* D-Galactose 6-phosphate <=> D-Tagatose 6-phosphate (R03240, EC 5.3.1.26). Catalysed by galactose-6-phosphate isomerase: SaurJH9_2225, SaurJH9_2226.
* Raffinose <=> Melibiose. Raffinose + H2O <=> Melibiose + D-Fructose (R02410, EC 3.2.1.26). Catalysed by beta-fructofuranosidase: SaurJH9_2078.
* Stachyose <=> D-Gal alpha 1->6D-Gal alpha 1->6D-Glucose. Stachyose + H2O <=> D-Gal alpha 1->6D-Gal alpha 1->6D-Glucose + D-Fructose (R03635, EC 3.2.1.26). Catalysed by beta-fructofuranosidase: SaurJH9_2078.
* sn-Glycerol 3-phosphate <=> Glycerone phosphate. sn-Glycerol 3-phosphate + NAD+ <=> Glycerone phosphate + NADH + H+ (R00842, EC 1.1.1.94). Catalysed by glycerol-3-phosphate dehydrogenase (NAD(P)+): SaurJH9_1531.
* sn-Glycerol 3-phosphate <=> Glycerone phosphate. sn-Glycerol 3-phosphate + NADP+ <=> Glycerone phosphate + NADPH + H+ (R00844, EC 1.1.1.94). Catalysed by glycerol-3-phosphate dehydrogenase (NAD(P)+): SaurJH9_1531.
* sn-Glycerol 3-phosphate <=> Glycerol. ATP + Glycerol <=> ADP + sn-Glycerol 3-phosphate (R00847, EC 2.7.1.30). Catalysed by glycerol kinase: SaurJH9_1359.
* sn-Glycerol 3-phosphate <=> Glycerone phosphate. sn-Glycerol 3-phosphate + FAD <=> Glycerone phosphate + FADH2 (R00848, EC 1.1.5.3). Catalysed by glycerol-3-phosphate dehydrogenase: SaurJH9_1360.
* sn-Glycerol 3-phosphate <=> 1-Acyl-sn-glycerol 3-phosphate. Acyl phosphate + sn-Glycerol 3-phosphate <=> 1-Acyl-sn-glycerol 3-phosphate + Orthophosphate (R12241, EC 2.3.1.275). Catalysed by acyl phosphate:glycerol-3-phosphate acyltransferase: SaurJH9_1415.
* 1,2-Diacyl-sn-glycerol <=> Phosphatidate. ATP + 1,2-Diacyl-sn-glycerol <=> ADP + Phosphatidate (R02240, EC 2.7.1.107). Catalysed by diacylglycerol kinase (ATP): SaurJH9_1952.
* 1,2-Diacyl-sn-glycerol <=> 3-D-Glucosyl-1,2-diacylglycerol. UDP-glucose + 1,2-Diacyl-sn-glycerol <=> UDP + 3-D-Glucosyl-1,2-diacylglycerol (R02689, EC 2.4.1.315). Catalysed by processive 1,2-diacylglycerol beta-glucosyltransferase: SaurJH9_1015.
* 3-D-Glucosyl-1,2-diacylglycerol <=> Diglucosyldiacylglycerol. 3-D-Glucosyl-1,2-diacylglycerol + UDP-glucose <=> Diglucosyldiacylglycerol + UDP (R04377, EC 2.4.1.315). Catalysed by processive 1,2-diacylglycerol beta-glucosyltransferase: SaurJH9_1015.
* Diglucosyldiacylglycerol <=> Glycerophosphoglycoglycerolipid. Phosphatidylglycerol + Diglucosyldiacylglycerol <=> 1,2-Diacyl-sn-glycerol + Glycerophosphoglycoglycerolipid (R05081, EC 2.7.8.20). Catalysed by lipoteichoic acid synthase: SaurJH9_0742.
* alpha-Kojibiosyldiacylglycerol <=> Glycerophosphoglycoglycerolipid. Phosphatidylglycerol + alpha-Kojibiosyldiacylglycerol <=> 1,2-Diacyl-sn-glycerol + Glycerophosphoglycoglycerolipid (R10849, EC 2.7.8.20). Catalysed by lipoteichoic acid synthase: SaurJH9_0742.
* N-Acetyl-D-glucosamine 6-phosphate <=> D-Glucosamine 6-phosphate. N-Acetyl-D-glucosamine 6-phosphate + H2O <=> D-Glucosamine 6-phosphate + Acetate (R02059, EC 3.5.1.25). Catalysed by N-acetylglucosamine-6-phosphate deacetylase: SaurJH9_0725.
* N-Acetyl-D-glucosamine 6-phosphate <=> N-Acetyl-D-mannosamine 6-phosphate (R02087, EC 5.1.3.9). Catalysed by N-acylglucosamine-6-phosphate 2-epimerase: SaurJH9_0301.
* N-Acetyl-D-glucosamine 6-phosphate <=> N-Acetylmuramic acid 6-phosphate. (R)-Lactate + N-Acetyl-D-glucosamine 6-phosphate <=> N-Acetylmuramic acid 6-phosphate + H2O (R08555, EC 4.2.1.126). Catalysed by N-acetylmuramic acid 6-phosphate etherase: SaurJH9_0176.
* CDP-diacylglycerol <=> Phosphatidylglycerophosphate. CDP-diacylglycerol + sn-Glycerol 3-phosphate <=> CMP + Phosphatidylglycerophosphate (R01801, EC 2.7.8.5). Catalysed by CDP-diacylglycerol---glycerol-3-phosphate 3-phosphatidyltransferase: SaurJH9_1343.
* Cardiolipin <=> Phosphatidylglycerol. 2 Phosphatidylglycerol <=> Cardiolipin + Glycerol (R07390, EC 2.7.8.-). Catalysed by cardiolipin synthase A/B: SaurJH9_1379, SaurJH9_2125.
* D-Glucose 6-phosphate <=> D-Glucose. ATP + D-Glucose <=> ADP + D-Glucose 6-phosphate (R00299, EC 2.7.1.2). Catalysed by glucokinase: SaurJH9_1605.
* D-Glucose 6-phosphate <=> D-Fructose 6-phosphate (R00771, EC 5.3.1.9). Catalysed by glucose-6-phosphate isomerase: SaurJH9_0962, SaurJH9_2766.
* D-Ornithine <=> 5-Amino-2-oxopentanoic acid. D-Ornithine + 2-Oxo acid <=> 5-Amino-2-oxopentanoic acid + D-Amino acid (R02459, EC 2.6.1.21). Catalysed by D-alanine transaminase: SaurJH9_1805.
* Glutathione <=> Cys-Gly. Glutathione + H2O <=> Cys-Gly + L-Glutamate (R00494, EC 3.4.19.13). Catalysed by gamma-glutamyltranspeptidase / glutathione hydrolase: SaurJH9_0194.
* Cys-Gly <=> Glycine + L-Cysteine. Cys-Gly + H2O <=> L-Cysteine + Glycine (R00899, EC 3.4.11.1). Catalysed by leucyl aminopeptidase: SaurJH9_0942.
* Glutathione <=> (5-L-Glutamyl)-L-amino acid. Glutathione + L-Amino acid <=> Cys-Gly + (5-L-Glutamyl)-L-amino acid (R01262, EC 2.3.2.2). Catalysed by gamma-glutamyltranspeptidase / glutathione hydrolase: SaurJH9_0194.
* R-S-Glutathione <=> R-S-Cysteinylglycine. R-S-Glutathione + H2O <=> R-S-Cysteinylglycine + L-Glutamate (R03916, EC 2.3.2.2). Catalysed by gamma-glutamyltranspeptidase / glutathione hydrolase: SaurJH9_0194.
* R-S-Cysteinylglycine <=> S-Substituted L-cysteine. R-S-Cysteinylglycine + H2O <=> S-Substituted L-cysteine + Glycine (R04951, EC 3.4.11.1). Catalysed by leucyl aminopeptidase: SaurJH9_0942.
* Glutathione disulfide <=> Glutathione. Hydrogen peroxide + 2 Glutathione <=> Glutathione disulfide + 2 H2O (R00274, EC 1.11.1.9). Catalysed by glutathione peroxidase: SaurJH9_1364, SaurJH9_2644.
* Nitroalkane <=> Nitrite. Ethylnitronate + Oxygen + Reduced FMN <=> Acetaldehyde + Nitrite + FMN + H2O (R00025, EC 1.13.12.16). Catalysed by nitronate monooxygenase: SaurJH9_0919.
* L-Asparagine <=> L-Aspartate. L-Asparagine + H2O <=> L-Aspartate + Ammonia (R00485, EC 3.5.1.1). Catalysed by L-asparaginase: SaurJH9_1535.
* ITP <=> IMP. ITP + H2O <=> IMP + Diphosphate (R00720, EC 3.6.1.66). Catalysed by XTP/dITP diphosphohydrolase: SaurJH9_1210.
* ITP <=> IDP. ATP + IDP <=> ADP + ITP (R00722, EC 2.7.4.6). Catalysed by nucleoside-diphosphate kinase: SaurJH9_1526.
* Ethanol <=> Acetaldehyde. Ethanol + NAD+ <=> Acetaldehyde + NADH + H+ (R00754, EC 1.1.1.1). Catalysed by acetaldehyde dehydrogenase / alcohol dehydrogenase: SaurJH9_0134; alcohol dehydrogenase, propanol-preferring: SaurJH9_0628.
* D-Sorbitol <=> D-Fructose. D-Sorbitol + NAD+ <=> D-Fructose + NADH + H+ (R00875, EC 1.1.1.14). Catalysed by L-iditol 2-dehydrogenase: SaurJH9_0233, SaurJH9_0235.
* D-Ribose <=> D-Ribose 5-phosphate. ATP + D-Ribose <=> ADP + D-Ribose 5-phosphate (R01051, EC 2.7.1.15). Catalysed by ribokinase: SaurJH9_0253.
* ADP-ribose <=> D-Ribose 5-phosphate. ADP-ribose + H2O <=> AMP + D-Ribose 5-phosphate (R01054, EC 3.6.1.13, 3.6.1.-). Catalysed by ADP-ribose diphosphatase: SaurJH9_1556.
* Butanal <=> Butanoyl-CoA. Butanal + CoA + NAD+ <=> Butanoyl-CoA + NADH + H+ (R01172, EC 1.2.1.10). Catalysed by acetaldehyde dehydrogenase / alcohol dehydrogenase: SaurJH9_0134.
* 2-Oxosuccinamate <=> Oxaloacetate. 2-Oxosuccinamate + H2O <=> Oxaloacetate + Ammonia (R00348, EC 3.5.1.3). Catalysed by omega-amidase: SaurJH9_2071.
* Acyl-[acyl-carrier protein] <=> trans-2,3-Dehydroacyl-[acyl-carrier protein]. Acyl-[acyl-carrier protein] + NADP+ <=> trans-2,3-Dehydroacyl-[acyl-carrier protein] + NADPH + H+ (R01404, EC 1.3.1.10). Catalysed by enoyl-[acyl-carrier protein] reductase I: SaurJH9_1009.
* Deoxycytidine <=> dCMP. ATP + Deoxycytidine <=> ADP + dCMP (R01666, EC 2.7.1.74). Catalysed by deoxyadenosine/deoxycytidine kinase: SaurJH9_0579.
* (R)-S-Lactoylglutathione <=> (R)-Lactate. (R)-S-Lactoylglutathione + H2O <=> Glutathione + (R)-Lactate (R01736, EC 3.1.2.6). Catalysed by hydroxyacylglutathione hydrolase: SaurJH9_1603.
* O-Acetyl-L-homoserine <=> L-Homoserine. Acetyl-CoA + L-Homoserine <=> CoA + O-Acetyl-L-homoserine (R01776, EC 2.3.1.31). Catalysed by homoserine O-acetyltransferase/O-succinyltransferase: SaurJH9_0012.
* O-Acetyl-L-homoserine <=> L-Homocysteine. O-Acetyl-L-homoserine + Thiosulfate + Thioredoxin + H+ <=> L-Homocysteine + Sulfite + Thioredoxin disulfide + Acetate (R02026). Catalysed by cystathionine gamma-synthase: SaurJH9_0407.
* Imidazole-4-acetaldehyde <=> Imidazole-4-acetate. Imidazole-4-acetaldehyde + NAD+ + H2O <=> Imidazole-4-acetate + NADH + H+ (R04065, EC 1.2.1.3). Catalysed by aldehyde dehydrogenase (NAD+): SaurJH9_0153, SaurJH9_2158.
* D-Mannitol 1-phosphate <=> D-Fructose 6-phosphate. D-Mannitol 1-phosphate + NAD+ <=> D-Fructose 6-phosphate + NADH + H+ (R00758, EC 1.1.1.17). Catalysed by mannitol-1-phosphate 5-dehydrogenase: SaurJH9_2191.
* Nicotinamide-beta-riboside <=> Nicotinamide. Nicotinamide-beta-riboside + Orthophosphate <=> Nicotinamide + alpha-D-Ribose 1-phosphate (R02294, EC 2.4.2.1). Catalysed by purine-nucleoside phosphorylase: SaurJH9_0122, SaurJH9_2174.
* Nicotinamide D-ribonucleotide <=> NAD+. ATP + Nicotinamide D-ribonucleotide <=> Diphosphate + NAD+ (R00137, EC 2.7.7.18). Catalysed by nicotinate-nucleotide adenylyltransferase: SaurJH9_1651.
* Deoxycytidine <=> Deoxyuridine. Deoxycytidine + H2O <=> Deoxyuridine + Ammonia (R02485, EC 3.5.4.5). Catalysed by cytidine deaminase: SaurJH9_1626.
* Deoxyuridine <=> dUMP. ATP + Deoxyuridine <=> ADP + dUMP (R02099, EC 2.7.1.21). Catalysed by thymidine kinase: SaurJH9_2155.
* Deoxyuridine <=> Uracil. Deoxyuridine + Orthophosphate <=> Uracil + 2-Deoxy-D-ribose 1-phosphate (R02484, EC 2.4.2.2, 2.4.2.1). Catalysed by pyrimidine-nucleoside phosphorylase: SaurJH9_2172; purine-nucleoside phosphorylase: SaurJH9_0122, SaurJH9_2174.
* Mannitol <=> D-Mannitol 1-phosphate. Protein N(pi)-phospho-L-histidine + Mannitol <=> Protein histidine + D-Mannitol 1-phosphate (R02704, EC 2.7.1.197). Catalysed by mannitol PTS system EIIA component: SaurJH9_2190; mannitol PTS system EIICBA or EIICB component: SaurJH9_2188.
* beta-D-Fructose 6-phosphate <=> alpha-D-Glucose 6-phosphate. alpha-D-Glucose 6-phosphate <=> beta-D-Fructose 6-phosphate (R02740, EC 5.3.1.9). Catalysed by glucose-6-phosphate isomerase: SaurJH9_0962, SaurJH9_2766.
* 2-Deoxy-D-ribose 1-phosphate <=> 2-Deoxy-D-ribose 5-phosphate (R02749, EC 5.4.2.7). Catalysed by phosphopentomutase: SaurJH9_0125.
* 2-Deoxy-D-ribose 5-phosphate <=> D-Glyceraldehyde 3-phosphate. 2-Deoxy-D-ribose 5-phosphate <=> D-Glyceraldehyde 3-phosphate + Acetaldehyde (R01066, EC 4.1.2.4). Catalysed by deoxyribose-phosphate aldolase: SaurJH9_0124, SaurJH9_2173.
* 2-Deoxy-D-ribose 5-phosphate <=> Deoxyribose. 2-Deoxy-D-ribose 5-phosphate + ADP <=> Deoxyribose + ATP (R02750, EC 2.7.1.15). Catalysed by ribokinase: SaurJH9_0253.
* 3-Oxoacyl-[acyl-carrier protein] <=> (3R)-3-Hydroxyacyl-[acyl-carrier protein]. (3R)-3-Hydroxyacyl-[acyl-carrier protein] + NADP+ <=> 3-Oxoacyl-[acyl-carrier protein] + NADPH + H+ (R02767, EC 1.1.1.100). Catalysed by 3-oxoacyl-[acyl-carrier protein] reductase: SaurJH9_1290, SaurJH9_1340.
* (3R)-3-Hydroxyacyl-[acyl-carrier protein] <=> trans-2,3-Dehydroacyl-[acyl-carrier protein]. (3R)-3-Hydroxyacyl-[acyl-carrier protein] <=> trans-2,3-Dehydroacyl-[acyl-carrier protein] + H2O (R10208, EC 4.2.1.59). Catalysed by 3-hydroxyacyl-[acyl-carrier-protein] dehydratase: SaurJH9_2135.
* UDP-N-acetylmuramoyl-L-alanine <=> UDP-N-acetylmuramoyl-L-alanyl-D-glutamate. ATP + UDP-N-acetylmuramoyl-L-alanine + D-Glutamate <=> ADP + Orthophosphate + UDP-N-acetylmuramoyl-L-alanyl-D-glutamate (R02783, EC 6.3.2.9). Catalysed by UDP-N-acetylmuramoylalanine--D-glutamate ligase: SaurJH9_1242.
* UDP-N-acetylmuramoyl-L-alanyl-D-glutamate <=> UDP-N-acetylmuramoyl-L-alanyl-gamma-D-glutamyl-L-lysine. ATP + UDP-N-acetylmuramoyl-L-alanyl-D-glutamate + L-Lysine <=> ADP + Orthophosphate + UDP-N-acetylmuramoyl-L-alanyl-gamma-D-glutamyl-L-lysine (R02786, EC 6.3.2.7). Catalysed by UDP-N-acetylmuramoyl-L-alanyl-D-glutamate-L-lysine ligase: SaurJH9_1016.
* UDP-N-acetylmuramoyl-L-alanyl-gamma-D-glutamyl-L-lysine <=> UDPMurNAc(oyl-L-Ala-D-gamma-Glu-L-Lys-D-Ala-D-Ala). ATP + UDP-N-acetylmuramoyl-L-alanyl-gamma-D-glutamyl-L-lysine + D-Alanyl-D-alanine <=> ADP + Orthophosphate + UDPMurNAc(oyl-L-Ala-D-gamma-Glu-L-Lys-D-Ala-D-Ala) (R04573, EC 6.3.2.10). Catalysed by UDP-N-acetylmuramoyl-tripeptide--D-alanyl-D-alanine ligase: SaurJH9_2119.
* UDPMurNAc(oyl-L-Ala-D-gamma-Glu-L-Lys-D-Ala-D-Ala) <=> MurAc(oyl-L-Ala-D-gamma-Glu-L-Lys-D-Ala-D-Ala)-diphospho-undecaprenol. UDPMurNAc(oyl-L-Ala-D-gamma-Glu-L-Lys-D-Ala-D-Ala) + di-trans,poly-cis-Undecaprenyl phosphate <=> UMP + MurAc(oyl-L-Ala-D-gamma-Glu-L-Lys-D-Ala-D-Ala)-diphospho-undecaprenol (R05629, EC 2.7.8.13). Catalysed by phospho-N-acetylmuramoyl-pentapeptide-transferase: SaurJH9_1241.
* MurAc(oyl-L-Ala-D-gamma-Glu-L-Lys-D-Ala-D-Ala)-diphospho-undecaprenol <=> Undecaprenyl-diphospho-N-acetylmuramoyl-(N-acetylglucosamine)-L-alanyl-gamma-D-glutamyl-L-lysyl-D-alanyl-D-alanine. MurAc(oyl-L-Ala-D-gamma-Glu-L-Lys-D-Ala-D-Ala)-diphospho-undecaprenol + UDP-N-acetyl-alpha-D-glucosamine <=> Undecaprenyl-diphospho-N-acetylmuramoyl-(N-acetylglucosamine)-L-alanyl-gamma-D-glutamyl-L-lysyl-D-alanyl-D-alanine + UDP (R05662, EC 2.4.1.227). Catalysed by UDP-N-acetylglucosamine--N-acetylmuramyl-(pentapeptide) pyrophosphoryl-undecaprenol N-acetylglucosamine transferase: SaurJH9_1478.
* Undecaprenyl-diphospho-N-acetylmuramoyl-(N-acetylglucosamine)-L-alanyl-gamma-D-glutamyl-L-lysyl-D-alanyl-D-alanine <=> Undecaprenyl-diphospho-N-acetylmuramoyl-(N-acetylglucosamine)-L-alanyl-D-isoglutaminyl-L-lysyl-D-alanyl-D-alanine. ATP + Undecaprenyl-diphospho-N-acetylmuramoyl-(N-acetylglucosamine)-L-alanyl-gamma-D-glutamyl-L-lysyl-D-alanyl-D-alanine + Ammonia <=> ADP + Orthophosphate + Undecaprenyl-diphospho-N-acetylmuramoyl-(N-acetylglucosamine)-L-alanyl-D-isoglutaminyl-L-lysyl-D-alanyl-D-alanine (R05030, EC 6.3.5.13). Catalysed by lipid II isoglutaminyl synthase (glutamine-hydrolysing): SaurJH9_1945; lipid II isoglutaminyl synthase (glutamine-hydrolysing): SaurJH9_1946.
* Undecaprenyl-diphospho-N-acetylmuramoyl-(N-acetylglucosamine)-L-alanyl-D-isoglutaminyl-L-lysyl-D-alanyl-D-alanine <=> Undecaprenyl-diphospho-N-acetylmuramoyl-(N-acetylglucosamine)-L-alanyl-D-isoglutaminyl-L-lysyl-(glycyl)-D-alanyl-D-alanine. Glycyl-tRNA(Gly) + Undecaprenyl-diphospho-N-acetylmuramoyl-(N-acetylglucosamine)-L-alanyl-D-isoglutaminyl-L-lysyl-D-alanyl-D-alanine <=> tRNA(Gly) + Undecaprenyl-diphospho-N-acetylmuramoyl-(N-acetylglucosamine)-L-alanyl-D-isoglutaminyl-L-lysyl-(glycyl)-D-alanyl-D-alanine (R08776, EC 2.3.2.16). Catalysed by peptidoglycan pentaglycine glycine transferase (the first glycine): SaurJH9_2288.
* Undecaprenyl-diphospho-N-acetylmuramoyl-(N-acetylglucosamine)-L-alanyl-D-isoglutaminyl-L-lysyl-(glycyl)-D-alanyl-D-alanine <=> Undecaprenyl-diphospho-N-acetylmuramoyl-(N-acetylglucosamine)-L-alanyl-D-isoglutaminyl-L-lysyl-(glycyl)3-D-alanyl-D-alanine. 2 Glycyl-tRNA(Gly) + Undecaprenyl-diphospho-N-acetylmuramoyl-(N-acetylglucosamine)-L-alanyl-D-isoglutaminyl-L-lysyl-(glycyl)-D-alanyl-D-alanine <=> 2 tRNA(Gly) + Undecaprenyl-diphospho-N-acetylmuramoyl-(N-acetylglucosamine)-L-alanyl-D-isoglutaminyl-L-lysyl-(glycyl)3-D-alanyl-D-alanine (R08777, EC 2.3.2.17). Catalysed by peptidoglycan pentaglycine glycine transferase (the second and third glycine): SaurJH9_1435.
* Undecaprenyl-diphospho-N-acetylmuramoyl-(N-acetylglucosamine)-L-alanyl-D-isoglutaminyl-L-lysyl-(glycyl)3-D-alanyl-D-alanine <=> Undecaprenyl-diphospho-N-acetylmuramoyl-(N-acetylglucosamine)-L-alanyl-D-isoglutaminyl-L-lysyl-(glycyl)5-D-alanyl-D-alanine. 2 Glycyl-tRNA(Gly) + Undecaprenyl-diphospho-N-acetylmuramoyl-(N-acetylglucosamine)-L-alanyl-D-isoglutaminyl-L-lysyl-(glycyl)3-D-alanyl-D-alanine <=> 2 tRNA(Gly) + Undecaprenyl-diphospho-N-acetylmuramoyl-(N-acetylglucosamine)-L-alanyl-D-isoglutaminyl-L-lysyl-(glycyl)5-D-alanyl-D-alanine (R08778, EC 2.3.2.18). Catalysed by peptidoglycan pentaglycine glycine transferase (the fourth and fifth glycine): SaurJH9_1436.
* XTP <=> Xanthosine 5'-phosphate. XTP + H2O <=> Xanthosine 5'-phosphate + Diphosphate (R02720, EC 3.6.1.66). Catalysed by XTP/dITP diphosphohydrolase: SaurJH9_1210.
* Pantetheine <=> Pantetheine 4'-phosphate. ATP + Pantetheine <=> ADP + Pantetheine 4'-phosphate (R02971, EC 2.7.1.33). Catalysed by type II pantothenate kinase: SaurJH9_2166.
* 3-Mercaptolactate <=> Mercaptopyruvate. 3-Mercaptolactate + NAD+ <=> Mercaptopyruvate + NADH + H+ (R03104, EC 1.1.1.27). Catalysed by L-lactate dehydrogenase: SaurJH9_0225, SaurJH9_2624.
* UDP-N-acetylmuramoyl-L-alanine <=> UDP-N-acetylmuramate. ATP + UDP-N-acetylmuramate + L-Alanine <=> ADP + Orthophosphate + UDP-N-acetylmuramoyl-L-alanine (R03193, EC 6.3.2.8). Catalysed by UDP-N-acetylmuramate--alanine ligase: SaurJH9_1795.
* O-Acetyl-L-homoserine <=> L-Cystathionine. O-Acetyl-L-homoserine + L-Cysteine <=> L-Cystathionine + Acetate (R03217, EC 2.5.1.48). Catalysed by cystathionine gamma-synthase: SaurJH9_0407.
* 4-Trimethylammoniobutanal <=> 4-Trimethylammoniobutanoate. 4-Trimethylammoniobutanal + NAD+ + H2O <=> 4-Trimethylammoniobutanoate + NADH + H+ (R03283, EC 1.2.1.3). Catalysed by aldehyde dehydrogenase (NAD+): SaurJH9_0153, SaurJH9_2158.
* 2',3'-Cyclic AMP <=> 3'-AMP. 2',3'-Cyclic AMP + H2O <=> 3'-AMP (R03537, EC 3.1.4.16). Catalysed by 2',3'-cyclic-nucleotide 2'-phosphodiesterase / 3'-nucleotidase: SaurJH9_0131; 2',3'-cyclic-nucleotide 2'-phosphodiesterase: SaurJH9_1348.
* 3'-AMP <=> Adenosine. 3'-AMP + H2O <=> Adenosine + Orthophosphate (R01562, EC 3.1.3.6). Catalysed by 2',3'-cyclic-nucleotide 2'-phosphodiesterase / 3'-nucleotidase: SaurJH9_0131.
* 2',3'-Cyclic UMP <=> 3'-UMP. 2',3'-Cyclic UMP + H2O <=> 3'-UMP (R03538, EC 3.1.4.16). Catalysed by 2',3'-cyclic-nucleotide 2'-phosphodiesterase / 3'-nucleotidase: SaurJH9_0131; 2',3'-cyclic-nucleotide 2'-phosphodiesterase: SaurJH9_1348.
* 3'-UMP <=> Uridine. 3'-UMP + H2O <=> Uridine + Orthophosphate (R01877, EC 3.1.3.6). Catalysed by 2',3'-cyclic-nucleotide 2'-phosphodiesterase / 3'-nucleotidase: SaurJH9_0131.
* Carbamate <=> Carbamoyl phosphate. ATP + Carbamate <=> ADP + Carbamoyl phosphate (R01395, EC 2.7.2.2, 6.3.5.5). Catalysed by carbamate kinase: SaurJH9_1228, SaurJH9_2656; carbamoyl-phosphate synthase large subunit: SaurJH9_1262; carbamoyl-phosphate synthase small subunit: SaurJH9_1261.
* L-Selenocysteine <=> L-Alanine + Hydrogen selenide. L-Selenocysteine + Reduced acceptor <=> Hydrogen selenide + L-Alanine + Acceptor (R03599, EC 4.4.1.16). Catalysed by cysteine desulfurase / selenocysteine lyase: SaurJH9_0845.
* Glutaminyl-tRNA <=> L-Glutamyl-tRNA(Gln). Glutaminyl-tRNA + L-Glutamate + Orthophosphate + ADP <=> L-Glutamyl-tRNA(Gln) + L-Glutamine + ATP + H2O (R03905, EC 6.3.5.7). Catalysed by aspartyl-tRNA(Asn)/glutamyl-tRNA(Gln) amidotransferase subunit A: SaurJH9_1955; aspartyl-tRNA(Asn)/glutamyl-tRNA(Gln) amidotransferase subunit B: SaurJH9_1954; aspartyl-tRNA(Asn)/glutamyl-tRNA(Gln) amidotransferase subunit C: SaurJH9_1956.
* L-Glutamyl-tRNA(Gln) <=> L-Glutamate. ATP + L-Glutamate + tRNA(Gln) <=> AMP + Diphosphate + L-Glutamyl-tRNA(Gln) (R03651, EC 6.1.1.24). Catalysed by nondiscriminating glutamyl-tRNA synthetase: SaurJH9_0550.
* 2',3'-Cyclic CMP <=> 3'-CMP. 2',3'-Cyclic CMP + H2O <=> 3'-CMP (R03929, EC 3.1.4.16). Catalysed by 2',3'-cyclic-nucleotide 2'-phosphodiesterase / 3'-nucleotidase: SaurJH9_0131; 2',3'-cyclic-nucleotide 2'-phosphodiesterase: SaurJH9_1348.
* 3'-CMP <=> Cytidine. 3'-CMP + H2O <=> Cytidine + Orthophosphate (R02370, EC 3.1.3.6). Catalysed by 2',3'-cyclic-nucleotide 2'-phosphodiesterase / 3'-nucleotidase: SaurJH9_0131.
* O-1-Alk-1-enyl-2-acyl-sn-glycero-3-phosphoethanolamine <=> 1-Alkenyl-2-acylglycerol. O-1-Alk-1-enyl-2-acyl-sn-glycero-3-phosphoethanolamine + H2O <=> 1-Alkenyl-2-acylglycerol + Ethanolamine phosphate (R07381, EC 3.1.4.3). Catalysed by phospholipase C: SaurJH9_2061.
* 5-Hydroxyindoleacetaldehyde <=> 5-Hydroxyindoleacetate. 5-Hydroxyindoleacetaldehyde + NAD+ + H2O <=> 5-Hydroxyindoleacetate + H+ + NADH (R04903, EC 1.2.1.3). Catalysed by aldehyde dehydrogenase (NAD+): SaurJH9_0153, SaurJH9_2158.
* L-Selenocysteine <=> L-Selenocystathionine. O-Phosphorylhomoserine + L-Selenocysteine <=> L-Selenocystathionine + Orthophosphate (R04944, EC 2.5.1.48). Catalysed by cystathionine gamma-synthase: SaurJH9_0407.
* L-Selenocystathionine <=> Selenohomocysteine. L-Selenocystathionine + H2O <=> Selenohomocysteine + Ammonia + Pyruvate (R04941, EC 4.4.1.13). Catalysed by cysteine-S-conjugate beta-lyase: SaurJH9_0406.
* Selenohomocysteine <=> L-Selenomethionine. Selenohomocysteine + 5-Methyltetrahydropteroyltri-L-glutamate <=> L-Selenomethionine + Tetrahydropteroyltri-L-glutamate (R09365, EC 2.1.1.13, 2.1.1.14). Catalysed by 5-methyltetrahydropteroyltriglutamate--homocysteine methyltransferase: SaurJH9_0404; methionine synthase / methylenetetrahydrofolate reductase (NADH): SaurJH9_0405.
* L-Selenomethionine <=> Selenomethionyl-tRNA(Met). ATP + L-Selenomethionine + tRNA(Met) <=> AMP + Diphosphate + Selenomethionyl-tRNA(Met) (R04773, EC 6.1.1.10). Catalysed by methionyl-tRNA synthetase: SaurJH9_0511.
* L-Selenocysteine <=> L-Selenocystathionine. O-Succinyl-L-homoserine + L-Selenocysteine <=> L-Selenocystathionine + Succinate (R04946, EC 2.5.1.48). Catalysed by cystathionine gamma-synthase: SaurJH9_0407.
* 2',3'-Cyclic GMP <=> Guanosine 3'-phosphate. 2',3'-Cyclic GMP + H2O <=> Guanosine 3'-phosphate (R05135, EC 3.1.4.16). Catalysed by 2',3'-cyclic-nucleotide 2'-phosphodiesterase / 3'-nucleotidase: SaurJH9_0131; 2',3'-cyclic-nucleotide 2'-phosphodiesterase: SaurJH9_1348.
* Guanosine 3'-phosphate <=> Guanosine. Guanosine 3'-phosphate + H2O <=> Guanosine + Orthophosphate (R02148, EC 3.1.3.6). Catalysed by 2',3'-cyclic-nucleotide 2'-phosphodiesterase / 3'-nucleotidase: SaurJH9_0131.
* trans-3-Chloroacrylic acid <=> trans-3-Chloroallyl aldehyde. trans-3-Chloroallyl aldehyde + H2O <=> trans-3-Chloroacrylic acid + 2 H+ (R05237, EC 1.2.1.3). Catalysed by aldehyde dehydrogenase (NAD+): SaurJH9_0153, SaurJH9_2158.
* trans-3-Chloroallyl aldehyde <=> trans-3-Chloro-2-propene-1-ol. trans-3-Chloro-2-propene-1-ol + NAD+ <=> trans-3-Chloroallyl aldehyde + NADH + H+ (R05233, EC 1.1.1.1). Catalysed by acetaldehyde dehydrogenase / alcohol dehydrogenase: SaurJH9_0134; alcohol dehydrogenase, propanol-preferring: SaurJH9_0628.
* cis-3-Chloroacrylic acid <=> cis-3-Chloroallyl aldehyde. cis-3-Chloroallyl aldehyde + H2O <=> cis-3-Chloroacrylic acid + 2 H+ (R05238, EC 1.2.1.3). Catalysed by aldehyde dehydrogenase (NAD+): SaurJH9_0153, SaurJH9_2158.
* cis-3-Chloroallyl aldehyde <=> cis-3-Chloro-2-propene-1-ol. cis-3-Chloro-2-propene-1-ol + NAD+ <=> cis-3-Chloroallyl aldehyde + NADH + H+ (R05234, EC 1.1.1.1). Catalysed by acetaldehyde dehydrogenase / alcohol dehydrogenase: SaurJH9_0134; alcohol dehydrogenase, propanol-preferring: SaurJH9_0628.
* Chloroacetic acid <=> Chloroacetaldehyde. Chloroacetaldehyde + NAD+ + H2O <=> Chloroacetic acid + NADH + H+ (R05286, EC 1.2.1.3). Catalysed by aldehyde dehydrogenase (NAD+): SaurJH9_0153, SaurJH9_2158.
* 4-Chlorocatechol <=> 5-Chloro-2-hydroxymuconic semialdehyde. 4-Chlorocatechol + Oxygen <=> 5-Chloro-2-hydroxymuconic semialdehyde (R05406, EC 1.13.11.2). Catalysed by catechol 2,3-dioxygenase: SaurJH9_1253, SaurJH9_2545.
* L-Allothreonine <=> Glycine. L-Allothreonine <=> Glycine + Acetaldehyde (R06171, EC 4.1.2.48). Catalysed by threonine aldolase: SaurJH9_1377.
* (R)-Lipoate <=> Lipoyl-AMP. ATP + (R)-Lipoate <=> Diphosphate + Lipoyl-AMP (R07770, EC 6.3.1.20). Catalysed by lipoate---protein ligase: SaurJH9_0376, SaurJH9_1086.
* (S)-2-Aminobutanoate <=> 2-Oxobutanoate. (S)-2-Aminobutanoate + 2-Oxoglutarate <=> 2-Oxobutanoate + L-Glutamate (R10991, EC 2.6.1.42). Catalysed by branched-chain amino acid aminotransferase: SaurJH9_0577.
* (R)-Lipoate <=> Enzyme N6-(lipoyl)lysine. ATP + (R)-Lipoate + [Lipoyl-carrier protein]-L-lysine <=> Protein N6-(lipoyl)lysine + AMP + Diphosphate (R11143, EC 6.3.1.20). Catalysed by lipoate---protein ligase: SaurJH9_0376, SaurJH9_1086.
* Acyl-[acyl-carrier protein] <=> Acyl phosphate. Acyl-[acyl-carrier protein] + Orthophosphate <=> Acyl phosphate + Acyl-carrier protein (R12240, EC 2.3.1.274). Catalysed by phosphate acyltransferase: SaurJH9_1288.
* (R)-Lipoate <=> Lipoylprotein. ATP + (R)-Lipoate + Glycine cleavage system H <=> Lipoylprotein + AMP + Diphosphate (R12433, EC 6.3.1.20). Catalysed by lipoate---protein ligase: SaurJH9_0376, SaurJH9_1086.
* Dihydrolipoate <=> Dihydrolipoyl-AMP. ATP + Dihydrolipoate <=> Dihydrolipoyl-AMP + Diphosphate (R12434). Catalysed by lipoate---protein ligase: SaurJH9_0376, SaurJH9_1086.
* Acyl-[acyl-carrier protein] + Malonyl-[acyl-carrier protein] <=> 3-Oxoacyl-[acyl-carrier protein] + CO2 + Acyl-carrier protein (R02768, EC 2.3.1.179). Catalysed by 3-oxoacyl-[acyl-carrier-protein] synthase II: SaurJH9_0983.

## Other genes on the map
* SaurJH9_2145: ATP synthase F0, A subunit [K02108]
* SaurJH9_2143: ATP synthase F0, B subunit [K02109]
* SaurJH9_2144: ATP synthase F0, C subunit [K02110]
* SaurJH9_2141: ATP synthase F1, alpha subunit [K02111; EC 7.1.2.2, 7.2.2.1]
* SaurJH9_2139: ATP synthase F1, beta subunit [K02112; EC 7.1.2.2, 7.2.2.1]
* SaurJH9_2142: ATP synthase F1, delta subunit [K02113]
* SaurJH9_2138: ATP synthase F1, epsilon subunit [K02114]
* SaurJH9_2140: ATP synthase F1, gamma subunit [K02115]
* SaurJH9_0029: Peptidoglycan glycosyltransferase [K02545; EC 3.4.16.4]
* SaurJH9_0592: glucosamine/galactosamine-6-phosphate isomerase [K02564; EC 3.5.99.6]
* SaurJH9_0938: FAD-dependent pyridine nucleotide-disulphide oxidoreductase [K03885; EC 1.6.5.9]
* SaurJH9_0941: FAD-dependent pyridine nucleotide-disulphide oxidoreductase [K03885; EC 1.6.5.9]
* SaurJH9_1928: glycosyl transferase, family 51 [K04478; EC 2.4.99.28]
* SaurJH9_1509: glycosyl transferase, family 51 [K05366; EC 2.4.99.28, 3.4.16.4]
* SaurJH9_0665: Serine-type D-Ala-D-Ala carboxypeptidase [K07258; EC 3.4.16.4]
* SaurJH9_2582: aminotransferase [K08969; EC 2.6.1.117]
* SaurJH9_1785: glycosyl transferase, family 51 [K12551; EC 2.4.99.28]
* SaurJH9_1240: Peptidoglycan glycosyltransferase [K12552; EC 3.4.-.-]
* SaurJH9_1610: penicillin-binding protein, transpeptidase [K12553; EC 3.4.-.-]
* SaurJH9_0731: DoxX family protein [K16937; EC 1.8.5.2]

## Modules complete in this genome
* Valine/isoleucine biosynthesis, pyruvate => valine / 2-oxobutanoate => isoleucine (M00019)
* Cysteine biosynthesis, serine => cysteine (M00021)
* Shikimate pathway, phosphoenolpyruvate + erythrose-4P => chorismate (M00022)
* Tryptophan biosynthesis, chorismate => tryptophan (M00023)
* Riboflavin biosynthesis, plants and bacteria, GTP => riboflavin/FMN/FAD (M00125)
* Tetrahydrofolate biosynthesis, GTP => THF (M00126)
* C10-C20 isoprenoid biosynthesis, bacteria (M00364)
* De novo purine biosynthesis, PRPP + glutamine => IMP (M00048)
* Adenine ribonucleotide biosynthesis, IMP => ADP,ATP (M00049)
* Guanine ribonucleotide biosynthesis, IMP => GDP,GTP (M00050)
* Pyrimidine ribonucleotide biosynthesis, UMP => UDP/UTP,CDP/CTP (M00052)
* Deoxyribonucleotide biosynthesis, ADP/GDP/CDP/UDP => dATP/dGTP/dCTP/dUTP (M00053)
* beta-Oxidation, acyl-CoA synthesis (M00086)
* C1-unit interconversion, prokaryotes (M00140)
* Formaldehyde assimilation, ribulose monophosphate pathway (M00345)
* Histidine degradation, histidine => N-formiminoglutamate => glutamate (M00045)
* Citrate cycle, first carbon oxidation, oxaloacetate => 2-oxoglutarate (M00010)
* Citrate cycle, second carbon oxidation, 2-oxoglutarate => oxaloacetate (M00011)
* Glycolysis, core module involving three-carbon compounds (M00002)
* Gluconeogenesis, oxaloacetate => fructose-6P (M00003)
* Pentose phosphate pathway (Pentose phosphate cycle) (M00004)
* PRPP biosynthesis, ribose-5P => PRPP (M00005)
* Pentose phosphate pathway, oxidative phase, glucose-6P => ribulose-5P (M00006)
* Glycolysis (Embden-Meyerhof pathway), glucose => pyruvate (M00001)
* Menaquinone biosynthesis, chorismate (+ polyprenyl-PP) => menaquinol (M00116)
* Pantothenate biosynthesis, valine/L-aspartate => pantothenate (M00119)
* Pentose phosphate pathway, non-oxidative phase, fructose-6P => ribose-5P (M00007)
* Citrate cycle (TCA cycle, Krebs cycle) (M00009)
* Methionine biosynthesis, aspartate => homoserine => methionine (M00017)
* Threonine biosynthesis, aspartate => homoserine => threonine (M00018)
* Coenzyme A biosynthesis, pantothenate => CoA (M00120)
* Biotin biosynthesis, pimeloyl-ACP/CoA => biotin (M00123)
* UDP-Glc biosynthesis, Glc => UDP-Glc (M00549)
* Betaine biosynthesis, choline => betaine (M00555)
* Glycine cleavage system (M00621)
* Cytochrome aa3-600 menaquinol oxidase (M00416)
* Isoleucine biosynthesis, threonine => 2-oxobutanoate => isoleucine (M00570)
* F-type ATPase, prokaryotes and chloroplasts (M00157)
* Biotin biosynthesis, BioW pathway, pimelate => pimeloyl-CoA => biotin (M00577)
* Phosphate acetyltransferase-acetate kinase pathway, acetyl-CoA => acetate (M00579)
* Pentose phosphate pathway, archaea, fructose-6P => ribose-5P (M00580)
* Leucine biosynthesis, 2-oxoisovalerate => 2-oxoisocaproate (M00432)
* Fatty acid biosynthesis, initiation (M00082)
* Fatty acid biosynthesis, elongation (M00083)
* Pyruvate oxidation, pyruvate => acetyl-CoA (M00307)
* Arginine biosynthesis, ornithine => arginine (M00844)
* Staphyloferrin B biosynthesis, L-serine => staphyloferrin B (M00875)
* Staphyloferrin A biosynthesis, L-ornithine => staphyloferrin A (M00876)
* Lipoic acid biosynthesis, animals and bacteria, octanoyl-ACP => dihydrolipoyl-H => dihydrolipoyl-E2 (M00883)
* Molybdenum cofactor biosynthesis, GTP => molybdenum cofactor (M00880)
* Pyrimidine deoxyribonucleotide biosynthesis, UDP => dTTP (M00938)
* UDP-L-FucNAc biosynthesis, UDP-GlcNAc => UDP-L-FucNAc (M00923)
* Staphylopine biosynthesis, L-histidine => staphylopine (M00949)
* Proline degradation, proline => glutamate (M00970)
* Proline metabolism (M00972)
* Heme biosynthesis, bacteria, glutamyl-tRNA => coproporphyrin III => heme (M00926)
* UDP-GlcNAc biosynthesis, prokaryotes, Fru-6P => UDP-GlcNAc (M00909)
* Pyridoxal phosphate biosynthesis, R5P + glyceraldehyde-3P + glutamine => pyridoxal-P (M00916)
* Thiamine salvage pathway, HMP/HET => TMP (M00899)
* UDP-MurNAc biosynthesis, Fru-6P => UDP-MurNAc (M00995)
* PreQ1 biosynthesis, GTP => 7-Aminomethyl-7-deazaguanine (M00988)
* UDP-ManNAcA biosynthesis, UDP-GlcNAc => UDP-ManNAcA (M01014)
* Staphyloxanthin biosynthesis, bacteria, farnesyl-PP => staphyloxanthin (M01038)

## Related pathways
* Glycolysis / Gluconeogenesis; Citrate cycle (TCA cycle); Pentose phosphate pathway; Pentose and glucuronate interconversions; Fructose and mannose metabolism; Galactose metabolism; Ascorbate and aldarate metabolism; Fatty acid biosynthesis; Fatty acid degradation; Ubiquinone and other terpenoid-quinone biosynthesis; Oxidative phosphorylation; Arginine biosynthesis; Purine metabolism; Pyrimidine metabolism; Alanine, aspartate and glutamate metabolism; Glycine, serine and threonine metabolism; Monobactam biosynthesis; Cysteine and methionine metabolism; Valine, leucine and isoleucine degradation; Valine, leucine and isoleucine biosynthesis; Lysine biosynthesis; Lysine degradation; Arginine and proline metabolism; Histidine metabolism; Tyrosine metabolism; Phenylalanine metabolism; Benzoate degradation; Tryptophan metabolism; Phenylalanine, tyrosine and tryptophan biosynthesis; Novobiocin biosynthesis; beta-Alanine metabolism; Taurine and hypotaurine metabolism; Selenocompound metabolism; Cyanoamino acid metabolism; D-Amino acid metabolism; Glutathione metabolism; Starch and sucrose metabolism; Amino sugar and nucleotide sugar metabolism; Streptomycin biosynthesis; O-Antigen nucleotide sugar biosynthesis; O-Antigen repeat unit biosynthesis; Exopolysaccharide biosynthesis; Peptidoglycan biosynthesis; Teichoic acid biosynthesis; Glycerolipid metabolism; Inositol phosphate metabolism; Glycerophospholipid metabolism; alpha-Linolenic acid metabolism; Pyruvate metabolism; Xylene degradation; Chloroalkane and chloroalkene degradation; Naphthalene degradation; Glyoxylate and dicarboxylate metabolism; Propanoate metabolism; Styrene degradation; Butanoate metabolism; C5-Branched dibasic acid metabolism; One carbon pool by folate; Methane metabolism; Carbon fixation by Calvin cycle; Other carbon fixation pathways; Thiamine metabolism; Riboflavin metabolism; Vitamin B6 metabolism; Nicotinate and nicotinamide metabolism; Pantothenate and CoA biosynthesis; Biotin metabolism; Lipoic acid metabolism; Folate biosynthesis; Porphyrin metabolism; Terpenoid backbone biosynthesis; Carotenoid biosynthesis; Pinene, camphor and geraniol degradation; Nitrogen metabolism; Sulfur metabolism; Biosynthesis of various other secondary metabolites; Biosynthesis of various antibiotics; Biosynthesis of various plant secondary metabolites
